Zeatin biosynthesis in Staphylococcus aureus 08BA02176
Subsystem of Path2Models BMID000000142372, a genome-scale metabolic model of Staphylococcus aureus 08BA02176. It holds 1 reaction and 1 gene.
The model assigns no subsystems; reactions are grouped by the KEGG pathway of their KEGG reaction, so a group may be only a fragment of its pathway. Arrows are two-way because the pipeline did not curate directions.

- Dimethylallyl diphosphate + polynucleotide <-> diphosphate(3-) + tRNA containing 6-isopentenyladenosine in the intracellular. delta2-isopentenyl-diphosphate:tRNA isopentenyltransferase (EC 2.5.1.75, 2.5.1.8), encoded by C248_1337.